Transport [erm, vm] in Saccharomyces cerevisiae S288C
Subsystem of The Consensus Genome-Scale Metabolic Model of Yeast (hongzhonglu/digital_cell_course), a genome-scale metabolic model of Saccharomyces cerevisiae S288C. It holds 40 reactions.

1. phosphatidate (1-16:0, 2-16:1) transport, ER membrane-vacuolar membrane
   phosphatidate (1-16:0, 2-16:1) [endoplasmic reticulum membrane] <=> phosphatidate (1-16:0, 2-16:1) [vacuolar membrane]

2. phosphatidate (1-16:1, 2-16:1) transport, ER membrane-vacuolar membrane
   phosphatidate (1-16:1, 2-16:1) [endoplasmic reticulum membrane] <=> phosphatidate (1-16:1, 2-16:1) [vacuolar membrane]

3. phosphatidate (1-18:0, 2-16:1) transport, ER membrane-vacuolar membrane
   phosphatidate (1-18:0, 2-16:1) [endoplasmic reticulum membrane] <=> phosphatidate (1-18:0, 2-16:1) [vacuolar membrane]

4. phosphatidate (1-18:1, 2-16:1) transport, ER membrane-vacuolar membrane
   phosphatidate (1-18:1, 2-16:1) [endoplasmic reticulum membrane] <=> phosphatidate (1-18:1, 2-16:1) [vacuolar membrane]

5. phosphatidate (1-16:0, 2-18:1) transport, ER membrane-vacuolar membrane
   phosphatidate (1-16:0, 2-18:1) [endoplasmic reticulum membrane] <=> phosphatidate (1-16:0, 2-18:1) [vacuolar membrane]

6. phosphatidate (1-16:1, 2-18:1) transport, ER membrane-vacuolar membrane
   phosphatidate (1-16:1, 2-18:1) [endoplasmic reticulum membrane] <=> phosphatidate (1-16:1, 2-18:1) [vacuolar membrane]

7. phosphatidate (1-18:0, 2-18:1) transport, ER membrane-vacuolar membrane
   phosphatidate (1-18:0, 2-18:1) [endoplasmic reticulum membrane] <=> phosphatidate (1-18:0, 2-18:1) [vacuolar membrane]

8. phosphatidate (1-18:1, 2-18:1) transport, ER membrane-vacuolar membrane
   phosphatidate (1-18:1, 2-18:1) [endoplasmic reticulum membrane] <=> phosphatidate (1-18:1, 2-18:1) [vacuolar membrane]

9. 1-phosphatidyl-1D-myo-inositol (1-16:0, 2-16:1) transport, ER membrane-vacuolar membrane
   1-phosphatidyl-1D-myo-inositol (1-16:0, 2-16:1) [endoplasmic reticulum membrane] <=> 1-phosphatidyl-1D-myo-inositol (1-16:0, 2-16:1) [vacuolar membrane]

10. 1-phosphatidyl-1D-myo-inositol (1-16:1, 2-16:1) transport, ER membrane-vacuolar membrane
   1-phosphatidyl-1D-myo-inositol (1-16:1, 2-16:1) [endoplasmic reticulum membrane] <=> 1-phosphatidyl-1D-myo-inositol (1-16:1, 2-16:1) [vacuolar membrane]

11. 1-phosphatidyl-1D-myo-inositol (1-18:0, 2-16:1) transport, ER membrane-vacuolar membrane
   1-phosphatidyl-1D-myo-inositol (1-18:0, 2-16:1) [endoplasmic reticulum membrane] <=> 1-phosphatidyl-1D-myo-inositol (1-18:0, 2-16:1) [vacuolar membrane]

12. 1-phosphatidyl-1D-myo-inositol (1-18:1, 2-16:1) transport, ER membrane-vacuolar membrane
   1-phosphatidyl-1D-myo-inositol (1-18:1, 2-16:1) [endoplasmic reticulum membrane] <=> 1-phosphatidyl-1D-myo-inositol (1-18:1, 2-16:1) [vacuolar membrane]

13. 1-phosphatidyl-1D-myo-inositol (1-16:0, 2-18:1) transport, ER membrane-vacuolar membrane
   1-phosphatidyl-1D-myo-inositol (1-16:0, 2-18:1) [endoplasmic reticulum membrane] <=> 1-phosphatidyl-1D-myo-inositol (1-16:0, 2-18:1) [vacuolar membrane]

14. 1-phosphatidyl-1D-myo-inositol (1-16:1, 2-18:1) transport, ER membrane-vacuolar membrane
   1-phosphatidyl-1D-myo-inositol (1-16:1, 2-18:1) [endoplasmic reticulum membrane] <=> 1-phosphatidyl-1D-myo-inositol (1-16:1, 2-18:1) [vacuolar membrane]

15. 1-phosphatidyl-1D-myo-inositol (1-18:0, 2-18:1) transport, ER membrane-vacuolar membrane
   1-phosphatidyl-1D-myo-inositol (1-18:0, 2-18:1) [endoplasmic reticulum membrane] <=> 1-phosphatidyl-1D-myo-inositol (1-18:0, 2-18:1) [vacuolar membrane]

16. 1-phosphatidyl-1D-myo-inositol (1-18:1, 2-18:1) transport, ER membrane-vacuolar membrane
   1-phosphatidyl-1D-myo-inositol (1-18:1, 2-18:1) [endoplasmic reticulum membrane] <=> 1-phosphatidyl-1D-myo-inositol (1-18:1, 2-18:1) [vacuolar membrane]

17. phosphatidyl-L-serine (1-16:0, 2-16:1) transport, ER membrane-vacuolar membrane
   phosphatidyl-L-serine (1-16:0, 2-16:1) [endoplasmic reticulum membrane] <=> phosphatidyl-L-serine (1-16:0, 2-16:1) [vacuolar membrane]

18. phosphatidyl-L-serine (1-16:1, 2-16:1) transport, ER membrane-vacuolar membrane
   phosphatidyl-L-serine (1-16:1, 2-16:1) [endoplasmic reticulum membrane] <=> phosphatidyl-L-serine (1-16:1, 2-16:1) [vacuolar membrane]

19. phosphatidyl-L-serine (1-18:0, 2-16:1) transport, ER membrane-vacuolar membrane
   phosphatidyl-L-serine (1-18:0, 2-16:1) [endoplasmic reticulum membrane] <=> phosphatidyl-L-serine (1-18:0, 2-16:1) [vacuolar membrane]

20. phosphatidyl-L-serine (1-18:1, 2-16:1) transport, ER membrane-vacuolar membrane
   phosphatidyl-L-serine (1-18:1, 2-16:1) [endoplasmic reticulum membrane] <=> phosphatidyl-L-serine (1-18:1, 2-16:1) [vacuolar membrane]

21. phosphatidyl-L-serine (1-16:0, 2-18:1) transport, ER membrane-vacuolar membrane
   phosphatidyl-L-serine (1-16:0, 2-18:1) [endoplasmic reticulum membrane] <=> phosphatidyl-L-serine (1-16:0, 2-18:1) [vacuolar membrane]

22. phosphatidyl-L-serine (1-16:1, 2-18:1) transport, ER membrane-vacuolar membrane
   phosphatidyl-L-serine (1-16:1, 2-18:1) [endoplasmic reticulum membrane] <=> phosphatidyl-L-serine (1-16:1, 2-18:1) [vacuolar membrane]

23. phosphatidyl-L-serine (1-18:0, 2-18:1) transport, ER membrane-vacuolar membrane
   phosphatidyl-L-serine (1-18:0, 2-18:1) [endoplasmic reticulum membrane] <=> phosphatidyl-L-serine (1-18:0, 2-18:1) [vacuolar membrane]

24. phosphatidyl-L-serine (1-18:1, 2-18:1) transport, ER membrane-vacuolar membrane
   phosphatidyl-L-serine (1-18:1, 2-18:1) [endoplasmic reticulum membrane] <=> phosphatidyl-L-serine (1-18:1, 2-18:1) [vacuolar membrane]

25. phosphatidylethanolamine (1-16:0, 2-16:1) transport, vacuolar membrane-ER membrane
   phosphatidylethanolamine (1-16:0, 2-16:1) [vacuolar membrane] <=> phosphatidylethanolamine (1-16:0, 2-16:1) [endoplasmic reticulum membrane]

26. phosphatidylethanolamine (1-16:1, 2-16:1) transport, vacuolar membrane-ER membrane
   phosphatidylethanolamine (1-16:1, 2-16:1) [vacuolar membrane] <=> phosphatidylethanolamine (1-16:1, 2-16:1) [endoplasmic reticulum membrane]

27. phosphatidylethanolamine (1-18:0, 2-16:1) transport, vacuolar membrane-ER membrane
   phosphatidylethanolamine (1-18:0, 2-16:1) [vacuolar membrane] <=> phosphatidylethanolamine (1-18:0, 2-16:1) [endoplasmic reticulum membrane]

28. phosphatidylethanolamine (1-18:1, 2-16:1) transport, vacuolar membrane-ER membrane
   phosphatidylethanolamine (1-18:1, 2-16:1) [vacuolar membrane] <=> phosphatidylethanolamine (1-18:1, 2-16:1) [endoplasmic reticulum membrane]

29. phosphatidylethanolamine (1-16:0, 2-18:1) transport, vacuolar membrane-ER membrane
   phosphatidylethanolamine (1-16:0, 2-18:1) [vacuolar membrane] <=> phosphatidylethanolamine (1-16:0, 2-18:1) [endoplasmic reticulum membrane]

30. phosphatidylethanolamine (1-16:1, 2-18:1) transport, vacuolar membrane-ER membrane
   phosphatidylethanolamine (1-16:1, 2-18:1) [vacuolar membrane] <=> phosphatidylethanolamine (1-16:1, 2-18:1) [endoplasmic reticulum membrane]

31. phosphatidylethanolamine (1-18:0, 2-18:1) transport, vacuolar membrane-ER membrane
   phosphatidylethanolamine (1-18:0, 2-18:1) [vacuolar membrane] <=> phosphatidylethanolamine (1-18:0, 2-18:1) [endoplasmic reticulum membrane]

32. phosphatidylethanolamine (1-18:1, 2-18:1) transport, vacuolar membrane-ER membrane
   phosphatidylethanolamine (1-18:1, 2-18:1) [vacuolar membrane] <=> phosphatidylethanolamine (1-18:1, 2-18:1) [endoplasmic reticulum membrane]

33. 1-phosphatidyl-1D-myo-inositol 3-phosphate (1-16:0, 2-16:1) transport, vacuolar membrane-ER membrane
   1-phosphatidyl-1D-myo-inositol 3-phosphate (1-16:0, 2-16:1) [vacuolar membrane] <=> 1-phosphatidyl-1D-myo-inositol 3-phosphate (1-16:0, 2-16:1) [endoplasmic reticulum membrane]

34. 1-phosphatidyl-1D-myo-inositol 3-phosphate (1-16:1, 2-16:1) transport, vacuolar membrane-ER membrane
   1-phosphatidyl-1D-myo-inositol 3-phosphate (1-16:1, 2-16:1) [vacuolar membrane] <=> 1-phosphatidyl-1D-myo-inositol 3-phosphate (1-16:1, 2-16:1) [endoplasmic reticulum membrane]

35. 1-phosphatidyl-1D-myo-inositol 3-phosphate (1-18:0, 2-16:1) transport, vacuolar membrane-ER membrane
   1-phosphatidyl-1D-myo-inositol 3-phosphate (1-18:0, 2-16:1) [vacuolar membrane] <=> 1-phosphatidyl-1D-myo-inositol 3-phosphate (1-18:0, 2-16:1) [endoplasmic reticulum membrane]

36. 1-phosphatidyl-1D-myo-inositol 3-phosphate (1-18:1, 2-16:1) transport, vacuolar membrane-ER membrane
   1-phosphatidyl-1D-myo-inositol 3-phosphate (1-18:1, 2-16:1) [vacuolar membrane] <=> 1-phosphatidyl-1D-myo-inositol 3-phosphate (1-18:1, 2-16:1) [endoplasmic reticulum membrane]

37. 1-phosphatidyl-1D-myo-inositol 3-phosphate (1-16:0, 2-18:1) transport, vacuolar membrane-ER membrane
   1-phosphatidyl-1D-myo-inositol 3-phosphate (1-16:0, 2-18:1) [vacuolar membrane] <=> 1-phosphatidyl-1D-myo-inositol 3-phosphate (1-16:0, 2-18:1) [endoplasmic reticulum membrane]

38. 1-phosphatidyl-1D-myo-inositol 3-phosphate (1-16:1, 2-18:1) transport, vacuolar membrane-ER membrane
   1-phosphatidyl-1D-myo-inositol 3-phosphate (1-16:1, 2-18:1) [vacuolar membrane] <=> 1-phosphatidyl-1D-myo-inositol 3-phosphate (1-16:1, 2-18:1) [endoplasmic reticulum membrane]

39. 1-phosphatidyl-1D-myo-inositol 3-phosphate (1-18:0, 2-18:1) transport, vacuolar membrane-ER membrane
   1-phosphatidyl-1D-myo-inositol 3-phosphate (1-18:0, 2-18:1) [vacuolar membrane] <=> 1-phosphatidyl-1D-myo-inositol 3-phosphate (1-18:0, 2-18:1) [endoplasmic reticulum membrane]

40. 1-phosphatidyl-1D-myo-inositol 3-phosphate (1-18:1, 2-18:1) transport, vacuolar membrane-ER membrane
   1-phosphatidyl-1D-myo-inositol 3-phosphate (1-18:1, 2-18:1) [vacuolar membrane] <=> 1-phosphatidyl-1D-myo-inositol 3-phosphate (1-18:1, 2-18:1) [endoplasmic reticulum membrane]